AGORA2 Clostridium perfringens str 13: Heme synthesis
Organism: Clostridium perfringens str 13
7 reactions and 6 genes.

reaction | equation | compartment | EC | gene rule | PMID
FCLTc: Ferrochelatase, Cytosol | Fe2+ + Protoporphyrin -> 2 H+ + Protoheme | cytosol | - | - | -
G1SAT: glutamate-1-semialdehyde aminotransferase | L-Glutamate 1-semialdehyde <-> 5-Amino-4-oxopentanoate | cytosol | 5.4.3.8 | CPE_RS07450 | -
PPBNGS: Porphobilinogen Synthase | 2 5-Amino-4-oxopentanoate -> 2 H2O + H+ + Porphobilinogen | cytosol | 4.2.1.24 | CPE_RS07455 or WP_041707727.1 | -
HMBS: Hydroxymethylbilane Synthase | H2O + 4 Porphobilinogen -> Hydroxymethylbilane + 4 Ammonium | cytosol | 2.5.1.61, 4.3.1.8 | CPE_RS07465 | -
UPP3S: Uroporphyrinogen-Iii Synthase | Hydroxymethylbilane -> H2O + Uroporphyrinogen III | cytosol | 4.2.1.75 | CPE_RS07460 | -
UPPDC1: Uroporphyrinogen Decarboxylase (Uroporphyrinogen Iii) | 4 H+ + Uroporphyrinogen III -> 4 CO2 + Coproporphyrinogen III | cytosol | 4.1.1.37 | - | -
CPPPGO: Coproporphyrinogen Oxidase (O2 Required) | Coproporphyrinogen III + 2 H+ + O2 -> 2 CO2 + 2 H2O + Protoporphyrinogen IX | cytosol | 1.3.3.3 | CPE_RS10445 | -

Genes: CPE_RS10445, CPE_RS07450, CPE_RS07465, CPE_RS07455, WP_041707727.1, CPE_RS07460